Xylene degradation in Hydrogenobacter thermophilus (strain DSM 6534 / IAM 12695 / TK-6)
Subsystem of Path2Models BMID000000141267, a genome-scale metabolic model of Hydrogenobacter thermophilus (strain DSM 6534 / IAM 12695 / TK-6). It holds 1 reaction.
The model assigns no subsystems; reactions are grouped by the KEGG pathway of their KEGG reaction, so a group may be only a fragment of its pathway. Arrows are two-way because the pipeline did not curate directions.

1. acetaldehyde:NAD+ oxidoreductase (CoA-acetylating), EC 1.2.1.10
   H(+) + NADH(2-) + acetyl-CoA(4-) <-> CoA + acetaldehyde + NAD(+)  (intracellular)